Nucleotide metabolism - Thermosulfidibacter takaii
KEGG pathway ttk01232
Organism: Thermosulfidibacter takaii (Prokaryotes > Bacteria > Thermosulfidibacterota > Thermosulfidibacter)
Genes are placed on KEGG's reference pathway by orthology. The organism may not use every step.
Class: Pathway map

Guanine ribonucleotide biosynthesis, IMP => GDP,GTP (module M00050, complete in this genome):
1) IMP => Xanthosine 5'-phosphate. IMP + NAD+ + H2O <=> Xanthosine 5'-phosphate + NADH + H+ (R01130, EC 1.1.1.205). Catalysed by IMP dehydrogenase: guaB (TST_0913).
2) Xanthosine 5'-phosphate => GMP. ATP + Xanthosine 5'-phosphate + Ammonia <=> AMP + Diphosphate + GMP (R01230, EC 6.3.5.2). Catalysed by GMP synthase (glutamine-hydrolysing): guaA (TST_0388). Alternatively: ATP + Xanthosine 5'-phosphate + L-Glutamine + H2O <=> AMP + Diphosphate + GMP + L-Glutamate (R01231, EC 6.3.5.2). Catalysed by GMP synthase (glutamine-hydrolysing): guaA.
3) GMP <=> GDP. ATP + GMP <=> ADP + GDP (R00332, EC 2.7.4.8). Catalysed by guanylate kinase: gmk (TST_0071).
4) GDP <=> GTP. ATP + GDP <=> ADP + GTP (R00330, EC 2.7.4.6). Catalysed by nucleoside-diphosphate kinase: ndk (TST_0286).

Pyrimidine ribonucleotide biosynthesis, UMP => UDP/UTP,CDP/CTP (module M00052, complete in this genome):
1) UMP <=> UDP. ATP + UMP <=> ADP + UDP (R00158, EC 2.7.4.22). Catalysed by uridylate kinase: pyrH (TST_1640).
2) UDP <=> UTP. ATP + UDP <=> ADP + UTP (R00156, EC 2.7.4.6). Catalysed by nucleoside-diphosphate kinase: ndk.
3) UTP => CTP. ATP + UTP + Ammonia <=> ADP + Orthophosphate + CTP (R00571, EC 6.3.4.2). Catalysed by CTP synthase: pyrG (TST_1221). Alternatively: ATP + UTP + L-Glutamine + H2O <=> ADP + Orthophosphate + CTP + L-Glutamate (R00573, EC 6.3.4.2). Catalysed by CTP synthase: pyrG.
4) CTP <=> CDP. ATP + CDP <=> ADP + CTP (R00570, EC 2.7.4.6). Catalysed by nucleoside-diphosphate kinase: ndk.

Adenine ribonucleotide biosynthesis, IMP => ADP,ATP (module M00049, complete in this genome):
1) IMP => N6-(1,2-Dicarboxyethyl)-AMP. GTP + IMP + L-Aspartate <=> GDP + Orthophosphate + N6-(1,2-Dicarboxyethyl)-AMP (R01135, EC 6.3.4.4). Catalysed by adenylosuccinate synthase: purA (TST_0841).
2) N6-(1,2-Dicarboxyethyl)-AMP => AMP. N6-(1,2-Dicarboxyethyl)-AMP <=> Fumarate + AMP (R01083, EC 4.3.2.2). Catalysed by adenylosuccinate lyase: purB (TST_1347).
3) AMP <=> ADP. ATP + AMP <=> 2 ADP (R00127, EC 2.7.4.3). Catalysed by adenylate kinase: adk (TST_1414).
4) ADP <=> ATP. ATP + NDP <=> ADP + Nucleoside triphosphate (R00331, EC 2.7.4.6). Catalysed by nucleoside-diphosphate kinase: ndk.

Pyrimidine deoxyribonucleotide biosynthesis, UDP => dTTP (module M00938, partly present):
1) UDP <=> dUDP. Reaction R02018. No gene is listed for this step.
2) dUDP <=> dUTP. ATP + dUDP <=> ADP + dUTP (R02331, EC 2.7.4.6). Catalysed by nucleoside-diphosphate kinase: ndk.
3) dUTP => dUMP. dUTP + H2O <=> dUMP + Diphosphate (R02100, EC 3.6.1.23). Catalysed by dUTP diphosphatase: dut (TST_0313).
4) dUMP => dTMP. 5,10-Methylenetetrahydrofolate + dUMP + NADPH + H+ <=> Tetrahydrofolate + dTMP + NADP+ (R06613, EC 2.1.1.148). Catalysed by thymidylate synthase (FAD): thyX (TST_0350).
5) dTMP => dTDP. ATP + dTMP <=> ADP + dTDP (R02094, EC 2.7.4.9). Catalysed by dTMP kinase: tmk (TST_1783).
6) dTDP <=> dTTP. ATP + dTDP <=> ADP + dTTP (R02093, EC 2.7.4.6). Catalysed by nucleoside-diphosphate kinase: ndk.

Deoxyribonucleotide biosynthesis, ADP/GDP/CDP/UDP => dATP/dGTP/dCTP/dUTP (module M00053, partly present):
1) ADP => dADP. Reaction R02017. No gene is listed for this step.
2) dADP <=> dATP. ATP + dADP <=> ADP + dATP (R01137, EC 2.7.4.6). Catalysed by nucleoside-diphosphate kinase: ndk.
3) New starting compound: GDP => dGDP. Reaction R02019. No gene is listed for this step.
4) dGDP <=> dGTP. ATP + dGDP <=> ADP + dGTP (R01857, EC 2.7.4.6). Catalysed by nucleoside-diphosphate kinase: ndk.
5) New starting compound: CDP => dCDP. Reaction R02024. No gene is listed for this step.
6) dCDP <=> dCTP. ATP + dCDP <=> ADP + dCTP (R02326, EC 2.7.4.6). Catalysed by nucleoside-diphosphate kinase: ndk.
7) New starting compound: UDP <=> dUDP. Reaction R02018. No gene is listed for this step.
8) dUDP <=> dUTP. Reaction R02331 (ndk), as in step 2 of module M00938.

Adenine ribonucleotide degradation, AMP => Urate (module M00958, partly present):
1) AMP => IMP. Reaction R00181. No gene is listed for this step.
2) IMP => Inosine. IMP + H2O <=> Inosine + Orthophosphate (R01126, EC 3.1.3.5). Catalysed by 5'/3'-nucleotidase: surE (TST_0485).
3) From the substrate of step 1: AMP => Adenosine. AMP + H2O <=> Adenosine + Orthophosphate (R00183, EC 3.1.3.5). Catalysed by 5'/3'-nucleotidase: surE.
4) Adenosine => Inosine. Adenosine + H2O <=> Inosine + Ammonia (R01560, EC 3.5.4.4). Catalysed by purine-nucleoside/S-methyl-5'-thioadenosine phosphorylase / adenosine deaminase: yfiH (TST_0276).
5) Inosine <=> Hypoxanthine. Inosine + Orthophosphate <=> Hypoxanthine + alpha-D-Ribose 1-phosphate (R01863, EC 2.4.2.1). Catalysed by purine-nucleoside/S-methyl-5'-thioadenosine phosphorylase / adenosine deaminase: yfiH.
6) Hypoxanthine => Xanthine. Reaction R01768 or R01769. No gene is listed for this step.
7) Xanthine => Urate. Reaction R02103 or R02107. No gene is listed for this step.

Guanine ribonucleotide degradation, GMP => Urate (module M00959, partly present):
1) GMP => Guanosine. GMP + H2O <=> Guanosine + Orthophosphate (R01227, EC 3.1.3.5). Catalysed by 5'/3'-nucleotidase: surE.
2) Guanosine <=> Guanine. Guanosine + Orthophosphate <=> Guanine + alpha-D-Ribose 1-phosphate (R02147, EC 2.4.2.1). Catalysed by purine-nucleoside/S-methyl-5'-thioadenosine phosphorylase / adenosine deaminase: yfiH.
3) Guanine => Xanthine. Reaction R01676. No gene is listed for this step.
4) Xanthine => Urate. Reaction R02103 or R02107. No gene is listed for this step.

Further reactions:
- Adenine => Hypoxanthine. Adenine + H2O <=> Hypoxanthine + Ammonia (R01244, EC 3.5.4.2). Catalysed by adenine deaminase: ade (TST_0044).
- Hypoxanthine => IMP. IMP + Diphosphate <=> Hypoxanthine + 5-Phospho-alpha-D-ribose 1-diphosphate (R01132, EC 2.4.2.8). Catalysed by hypoxanthine phosphoribosyltransferase: hprT (TST_1707).
- dGTP => Deoxyguanosine. dGTP + H2O <=> Deoxyguanosine + Triphosphate (R01856, EC 3.1.5.1). Catalysed by dGTPase: dgt (TST_0520).
- dGMP => Deoxyguanosine. dGMP + H2O <=> Deoxyguanosine + Orthophosphate (R01968, EC 3.1.3.5). Catalysed by 5'/3'-nucleotidase: surE.
- Guanine => GMP. GMP + Diphosphate <=> Guanine + 5-Phospho-alpha-D-ribose 1-diphosphate (R01229, EC 2.4.2.8). Catalysed by hypoxanthine phosphoribosyltransferase: hprT.
- dGMP <=> dGDP. ATP + dGMP <=> ADP + dGDP (R02090, EC 2.7.4.8). Catalysed by guanylate kinase: gmk.
- Uracil => UMP. UMP + Diphosphate <=> Uracil + 5-Phospho-alpha-D-ribose 1-diphosphate (R00966, EC 2.4.2.9). Catalysed by pyrimidine operon attenuation protein / uracil phosphoribosyltransferase: pyrR (TST_0879).
- UMP => Uridine. UMP + H2O <=> Uridine + Orthophosphate (R00963, EC 3.1.3.5). Catalysed by 5'/3'-nucleotidase: surE.
- CMP => Cytidine. CMP + H2O <=> Cytidine + Orthophosphate (R00511, EC 3.1.3.5). Catalysed by 5'/3'-nucleotidase: surE.
- CMP <=> CDP. ATP + CMP <=> ADP + CDP (R00512, EC 2.7.4.25). Catalysed by CMP/dCMP kinase: cmk (TST_0853).
- dCMP => dUMP. dCMP + H2O <=> dUMP + Ammonia (R01663, EC 3.5.4.12). Catalysed by dCMP deaminase: comEB (TST_0530).
- dUMP => dUDP. ATP + dUMP <=> ADP + dUDP (R02098, EC 2.7.4.9). Catalysed by dTMP kinase: tmk.
- dUMP => Deoxyuridine. dUMP + H2O <=> Deoxyuridine + Orthophosphate (R02102, EC 3.1.3.5). Catalysed by 5'/3'-nucleotidase: surE.
- dCMP => Deoxycytidine. dCMP + H2O <=> Deoxycytidine + Orthophosphate (R01664, EC 3.1.3.5). Catalysed by 5'/3'-nucleotidase: surE.
- dCMP <=> dCDP. ATP + dCMP <=> ADP + dCDP (R01665, EC 2.7.4.25). Catalysed by CMP/dCMP kinase: cmk.
- dTMP => Thymidine. dTMP + H2O <=> Thymidine + Orthophosphate (R01569, EC 3.1.3.5). Catalysed by 5'/3'-nucleotidase: surE.
- dTTP => dTMP. dTTP + H2O <=> dTMP + Diphosphate (R11323, EC 3.6.1.9, 3.6.1.-). Catalysed by nucleoside triphosphate diphosphatase: yabN (TST_0862); nucleoside triphosphate pyrophosphatase: maf (TST_1010).
- Adenosine <=> Adenine. Adenosine + Orthophosphate <=> Adenine + alpha-D-Ribose 1-phosphate (R01561, EC 2.4.2.1). Catalysed by purine-nucleoside/S-methyl-5'-thioadenosine phosphorylase / adenosine deaminase: yfiH.
- Xanthine => Xanthosine 5'-phosphate. Xanthosine 5'-phosphate + Diphosphate <=> Xanthine + 5-Phospho-alpha-D-ribose 1-diphosphate (R02142, EC 2.4.2.8). Catalysed by hypoxanthine phosphoribosyltransferase: hprT.
- Xanthosine 5'-phosphate => Xanthosine. Xanthosine 5'-phosphate + H2O <=> Xanthosine + Orthophosphate (R02719, EC 3.1.3.5). Catalysed by 5'/3'-nucleotidase: surE.
- ATP => ADP. ATP + H2O <=> ADP + Orthophosphate (R00086, EC 3.6.1.15). Catalysed by nucleoside-triphosphatase: TST_1574.
- ATP => AMP. ATP + H2O <=> AMP + Diphosphate (R00087, EC 3.6.1.9). Catalysed by nucleoside triphosphate diphosphatase: yabN.
- ATP => dATP. ATP + Formate <=> dATP + CO2 + H2O (R11634, EC 1.1.98.6). Catalysed by ribonucleoside-triphosphate reductase (formate): nrdD (TST_0620).
- GTP => GMP. GTP + H2O <=> GMP + Diphosphate (R00426, EC 3.6.1.9). Catalysed by nucleoside triphosphate diphosphatase: yabN.
- GTP => dGTP. GTP + Formate <=> dGTP + CO2 + H2O (R11633, EC 1.1.98.6). Catalysed by ribonucleoside-triphosphate reductase (formate): nrdD.
- UTP => UMP. UTP + H2O <=> UMP + Diphosphate (R00662, EC 3.6.1.9, 3.6.1.-). Catalysed by nucleoside triphosphate diphosphatase: yabN; nucleoside triphosphate pyrophosphatase: maf.
- UTP => dUTP. UTP + Formate <=> dUTP + CO2 + H2O (R11635, EC 1.1.98.6). Catalysed by ribonucleoside-triphosphate reductase (formate): nrdD.
- CTP => CMP. CTP + H2O <=> CMP + Diphosphate (R00515, EC 3.6.1.9, 3.6.1.-). Catalysed by nucleoside triphosphate diphosphatase: yabN; nucleoside triphosphate pyrophosphatase: maf.
- CTP => dCTP. CTP + Formate <=> dCTP + CO2 + H2O (R11636, EC 1.1.98.6). Catalysed by ribonucleoside-triphosphate reductase (formate): nrdD.
- XTP => Xanthosine 5'-phosphate. XTP + H2O <=> Xanthosine 5'-phosphate + Diphosphate (R02720, EC 3.6.1.66). Catalysed by XTP/dITP diphosphohydrolase: rdgB (TST_0718).
- dIDP <=> dITP. ATP + dIDP <=> ADP + dITP (R03530, EC 2.7.4.6). Catalysed by nucleoside-diphosphate kinase: ndk.
- dITP => 2'-Deoxyinosine 5'-phosphate. dITP + H2O <=> 2'-Deoxyinosine 5'-phosphate + Diphosphate (R03531, EC 3.6.1.66). Catalysed by XTP/dITP diphosphohydrolase: rdgB.
- 2'-Deoxyinosine 5'-phosphate => Deoxyinosine. 2'-Deoxyinosine 5'-phosphate + H2O <=> Deoxyinosine + Orthophosphate (R12958, EC 3.1.3.5). Catalysed by 5'/3'-nucleotidase: surE.
- IDP <=> ITP. ATP + IDP <=> ADP + ITP (R00722, EC 2.7.4.6). Catalysed by nucleoside-diphosphate kinase: ndk.
- dAMP <=> dADP. ATP + dAMP <=> ADP + dADP (R01547, EC 2.7.4.3). Catalysed by adenylate kinase: adk.
- dAMP => Deoxyadenosine. dAMP + H2O <=> Deoxyadenosine + Orthophosphate (R02088, EC 3.1.3.5). Catalysed by 5'/3'-nucleotidase: surE.

Modules complete in this genome:
- Adenine ribonucleotide biosynthesis, IMP => ADP,ATP (M00049)
- Guanine ribonucleotide biosynthesis, IMP => GDP,GTP (M00050)
- Pyrimidine ribonucleotide biosynthesis, UMP => UDP/UTP,CDP/CTP (M00052)
